One subsystem of m9-EX_glc__D_e10.0-EX_gly_e3.33Context_Model (extrevaro/e-merlin), a genome-scale metabolic model of Escherichia coli str. K-12 substr. MG1655: 201 reactions and 142 genes (part 2 of 2).
The model file names no subsystems; reactions are grouped by the subsystem or pathway that their identifiers have in BiGG, VMH, KEGG or MetaCyc, so a group may be only a fragment of its pathway.

110. Indole transport via proton symport, reversible (periplasm)
   H+ [periplasm] + Indole [periplasm] ⇌ H+ [cytosol] + Indole [cytosol]
   Genes: mtr [b3161]

111. Na+/myo-inositol symporter (periplasm)
   Myo-Inositol [periplasm] + Sodium [periplasm] → Myo-Inositol [cytosol] + Sodium [cytosol]
   Genes: yidK [b3679]

112. Inosine transport in via proton symport (periplasm)
   H+ [periplasm] + Inosine [periplasm] → H+ [cytosol] + Inosine [cytosol]
   Genes: nupG [b2964]

113. Inosine transport in via proton symport (periplasm)
   H+ [periplasm] + Inosine [periplasm] ⇌ H+ [cytosol] + Inosine [cytosol]
   Genes: xapB [b2406]

114. L-leucine reversible transport via proton symport (periplasm)
   H+ [periplasm] + L-Leucine [periplasm] ⇌ H+ [cytosol] + L-Leucine [cytosol]
   Genes: brnQ [b0401]

115. Melibiose transport in via antiport (periplasm)
   H+ [periplasm] + Melibiose C12H22O11 [cytosol] → H+ [cytosol] + Melibiose C12H22O11 [periplasm]
   Genes: ydeA [b1528]

116. Methanol reversible transport via diffusion (periplasm)
   Methanol [periplasm] ⇌ Methanol [cytosol]
   Genes: none (spontaneous)

117. Malate transport via proton symport (3 H) (periplasm)
   3 H+ [periplasm] + L-Malate [periplasm] → 3 H+ [cytosol] + L-Malate [cytosol]
   Genes: dcuB [b4123] or dcuA [b4138]

118. Mannose-6-phosphate transport via phosphate antiport (periplasm)
   D-Mannose 6-phosphate [periplasm] + 2 Phosphate [cytosol] → D-Mannose 6-phosphate [cytosol] + 2 Phosphate [periplasm]
   Genes: uhpT [b3666]

119. S-methylmethionine permease (periplasm)
   H+ [periplasm] + S-Methyl-L-methionine [periplasm] → H+ [cytosol] + S-Methyl-L-methionine [cytosol]
   Genes: mmuP [b0260]

120. Manganese (Mn+2) transport in via proton symport (periplasm)
   H+ [periplasm] + Manganese [periplasm] → H+ [cytosol] + Manganese [cytosol]
   Genes: mntH [b2392]

121. Methanesulfonate transport via ABC system (periplasm)
   ATP C10H12N5O13P3 [cytosol] + H2O [cytosol] + Methanesulfonate [periplasm] → ADP C10H12N5O10P2 [cytosol] + H+ [cytosol] + Methanesulfonate [cytosol] + Phosphate [cytosol]
   Genes: ssuB [b0933] and ssuC [b0934] and ssuA [b0936]

122. Phosphatidate transport via ABC system (n-C12:0, periplasm)
   ATP C10H12N5O13P3 [cytosol] + H2O [cytosol] + 1,2-didodecanoyl-sn-glycerol 3-phosphate [cytosol] → ADP C10H12N5O10P2 [cytosol] + H+ [cytosol] + 1,2-didodecanoyl-sn-glycerol 3-phosphate [periplasm] + Phosphate [cytosol]
   Genes: msbA [b0914]

123. Phosphatidate transport via ABC system (n-C14:0, periplasm)
   ATP C10H12N5O13P3 [cytosol] + H2O [cytosol] + 1,2-ditetradecanoyl-sn-glycerol 3-phosphate [cytosol] → ADP C10H12N5O10P2 [cytosol] + H+ [cytosol] + 1,2-ditetradecanoyl-sn-glycerol 3-phosphate [periplasm] + Phosphate [cytosol]
   Genes: msbA [b0914]

124. Phosphatidate transport via ABC system (n-C14:1, periplasm)
   ATP C10H12N5O13P3 [cytosol] + H2O [cytosol] + 1,2-ditetradec-7-enoyl-sn-glycerol 3-phosphate [cytosol] → ADP C10H12N5O10P2 [cytosol] + H+ [cytosol] + 1,2-ditetradec-7-enoyl-sn-glycerol 3-phosphate [periplasm] + Phosphate [cytosol]
   Genes: msbA [b0914]

125. Phosphatidate transport via ABC system (n-C16:0, periplasm)
   ATP C10H12N5O13P3 [cytosol] + H2O [cytosol] + 1,2-dihexadecanoyl-sn-glycerol 3-phosphate [cytosol] → ADP C10H12N5O10P2 [cytosol] + H+ [cytosol] + 1,2-dihexadecanoyl-sn-glycerol 3-phosphate [periplasm] + Phosphate [cytosol]
   Genes: msbA [b0914]

126. Phosphatidate transport via ABC system (n-C16:1, periplasm)
   ATP C10H12N5O13P3 [cytosol] + H2O [cytosol] + 1,2-dihexadec-9-enoyl-sn-glycerol 3-phosphate [cytosol] → ADP C10H12N5O10P2 [cytosol] + H+ [cytosol] + 1,2-dihexadec-9-enoyl-sn-glycerol 3-phosphate [periplasm] + Phosphate [cytosol]
   Genes: msbA [b0914]

127. Phosphatidate transport via ABC system (n-C18:0, periplasm)
   ATP C10H12N5O13P3 [cytosol] + H2O [cytosol] + 1,2-dioctadecanoyl-sn-glycerol 3-phosphate [cytosol] → ADP C10H12N5O10P2 [cytosol] + H+ [cytosol] + 1,2-dioctadecanoyl-sn-glycerol 3-phosphate [periplasm] + Phosphate [cytosol]
   Genes: msbA [b0914]

128. Phosphatidate transport via ABC system (n-C18:1, periplasm)
   ATP C10H12N5O13P3 [cytosol] + H2O [cytosol] + 1,2-dioctadec-11-enoyl-sn-glycerol 3-phosphate [cytosol] → ADP C10H12N5O10P2 [cytosol] + H+ [cytosol] + 1,2-dioctadec-11-enoyl-sn-glycerol 3-phosphate [periplasm] + Phosphate [cytosol]
   Genes: msbA [b0914]

129. Phosphatidylethanolamine transport via ABC system (n-C12:0, periplasm)
   ATP C10H12N5O13P3 [cytosol] + H2O [cytosol] + Phosphatidylethanolamine (didodecanoyl, n-C12:0) [cytosol] → ADP C10H12N5O10P2 [cytosol] + H+ [cytosol] + Phosphatidylethanolamine (didodecanoyl, n-C12:0) [periplasm] + Phosphate [cytosol]
   Genes: msbA [b0914]

130. Phosphatidylethanolamine transport via ABC system (n-C14:0, periplasm)
   ATP C10H12N5O13P3 [cytosol] + H2O [cytosol] + Phosphatidylethanolamine (ditetradecanoyl, n-C14:0) [cytosol] → ADP C10H12N5O10P2 [cytosol] + H+ [cytosol] + Phosphatidylethanolamine (ditetradecanoyl, n-C14:0) [periplasm] + Phosphate [cytosol]
   Genes: msbA [b0914]

131. Phosphatidylethanolamine transport via ABC system (n-C14:1, periplasm)
   ATP C10H12N5O13P3 [cytosol] + H2O [cytosol] + Phosphatidylethanolamine (ditetradec-7-enoyl, n-C14:1) [cytosol] → ADP C10H12N5O10P2 [cytosol] + H+ [cytosol] + Phosphatidylethanolamine (ditetradec-7-enoyl, n-C14:1) [periplasm] + Phosphate [cytosol]
   Genes: msbA [b0914]

132. Phosphatidylglycerol transport via ABC system (n-C12:0, periplasm)
   ATP C10H12N5O13P3 [cytosol] + H2O [cytosol] + Phosphatidylglycerol (didodecanoyl, n-C12:0) [cytosol] → ADP C10H12N5O10P2 [cytosol] + H+ [cytosol] + Phosphatidylglycerol (didodecanoyl, n-C12:0) [periplasm] + Phosphate [cytosol]
   Genes: msbA [b0914]

133. Phosphatidylglycerol transport via ABC system (n-C14:0, periplasm)
   ATP C10H12N5O13P3 [cytosol] + H2O [cytosol] + Phosphatidylglycerol (ditetradecanoyl, n-C14:0) [cytosol] → ADP C10H12N5O10P2 [cytosol] + H+ [cytosol] + Phosphatidylglycerol (ditetradecanoyl, n-C14:0) [periplasm] + Phosphate [cytosol]
   Genes: msbA [b0914]

134. Phosphatidylglycerol transport via ABC system (n-C14:1, periplasm)
   ATP C10H12N5O13P3 [cytosol] + H2O [cytosol] + Phosphatidylglycerol (ditetradec-7-enoyl, n-C14:1) [cytosol] → ADP C10H12N5O10P2 [cytosol] + H+ [cytosol] + Phosphatidylglycerol (ditetradec-7-enoyl, n-C14:1) [periplasm] + Phosphate [cytosol]
   Genes: msbA [b0914]

135. Phosphatidylglycerol transport via ABC system (n-C16:0, periplasm)
   ATP C10H12N5O13P3 [cytosol] + H2O [cytosol] + Phosphatidylglycerol (dihexadecanoyl, n-C16:0) [cytosol] → ADP C10H12N5O10P2 [cytosol] + H+ [cytosol] + Phosphatidylglycerol (dihexadecanoyl, n-C16:0) [periplasm] + Phosphate [cytosol]
   Genes: msbA [b0914]

136. Phosphatidylglycerol transport via ABC system (n-C16:1, periplasm)
   ATP C10H12N5O13P3 [cytosol] + H2O [cytosol] + Phosphatidylglycerol (dihexadec-9-enoyl, n-C16:1) [cytosol] → ADP C10H12N5O10P2 [cytosol] + H+ [cytosol] + Phosphatidylglycerol (dihexadec-9-enoyl, n-C16:1) [periplasm] + Phosphate [cytosol]
   Genes: msbA [b0914]

137. Phosphatidylethanolamine transport via ABC system (n-C16:0, periplasm)
   ATP C10H12N5O13P3 [cytosol] + H2O [cytosol] + Phosphatidylethanolamine (dihexadecanoyl, n-C16:0) [cytosol] → ADP C10H12N5O10P2 [cytosol] + H+ [cytosol] + Phosphatidylethanolamine (dihexadecanoyl, n-C16:0) [periplasm] + Phosphate [cytosol]
   Genes: msbA [b0914]

138. Phosphatidylethanolamine transport via ABC system (n-C16:1, periplasm)
   ATP C10H12N5O13P3 [cytosol] + H2O [cytosol] + Phosphatidylethanolamine (dihexadec-9enoyl, n-C16:1) [cytosol] → ADP C10H12N5O10P2 [cytosol] + H+ [cytosol] + Phosphatidylethanolamine (dihexadec-9enoyl, n-C16:1) [periplasm] + Phosphate [cytosol]
   Genes: msbA [b0914]

139. Phosphatidylglycerol transport via ABC system (n-C18:0, periplasm)
   ATP C10H12N5O13P3 [cytosol] + H2O [cytosol] + Phosphatidylglycerol (dioctadecanoyl, n-C18:0) [cytosol] → ADP C10H12N5O10P2 [cytosol] + H+ [cytosol] + Phosphatidylglycerol (dioctadecanoyl, n-C18:0) [periplasm] + Phosphate [cytosol]
   Genes: msbA [b0914]

140. Phosphatidylglycerol transport via ABC system (n-C18:1, periplasm)
   ATP C10H12N5O13P3 [cytosol] + H2O [cytosol] + Phosphatidylglycerol (dioctadec-11-enoyl, n-C18:1) [cytosol] → ADP C10H12N5O10P2 [cytosol] + H+ [cytosol] + Phosphatidylglycerol (dioctadec-11-enoyl, n-C18:1) [periplasm] + Phosphate [cytosol]
   Genes: msbA [b0914]

141. Phosphatidylethanolamine transport via ABC system (n-C18:0, periplasm)
   ATP C10H12N5O13P3 [cytosol] + H2O [cytosol] + Phosphatidylethanolamine (dioctadecanoyl, n-C18:0) [cytosol] → ADP C10H12N5O10P2 [cytosol] + H+ [cytosol] + Phosphatidylethanolamine (dioctadecanoyl, n-C18:0) [periplasm] + Phosphate [cytosol]
   Genes: msbA [b0914]

142. Phosphatidylethanolamine transport via ABC system (n-C18:1, periplasm)
   ATP C10H12N5O13P3 [cytosol] + H2O [cytosol] + Phosphatidylethanolamine (dioctadec-11-enoyl, n-C18:1) [cytosol] → ADP C10H12N5O10P2 [cytosol] + H+ [cytosol] + Phosphatidylethanolamine (dioctadec-11-enoyl, n-C18:1) [periplasm] + Phosphate [cytosol]
   Genes: msbA [b0914]

143. Phosphatidylglycerophosphate transport via ABC system (n-C12:0, periplasm)
   ATP C10H12N5O13P3 [cytosol] + H2O [cytosol] + Phosphatidylglycerophosphate (didodecanoyl, n-C12:0) [cytosol] → ADP C10H12N5O10P2 [cytosol] + H+ [cytosol] + Phosphatidylglycerophosphate (didodecanoyl, n-C12:0) [periplasm] + Phosphate [cytosol]
   Genes: msbA [b0914]

144. Phosphatidylglycerophosphate transport via ABC system (n-C14:0, periplasm)
   ATP C10H12N5O13P3 [cytosol] + H2O [cytosol] + Phosphatidylglycerophosphate (ditetradecanoyl, n-C14:0) [cytosol] → ADP C10H12N5O10P2 [cytosol] + H+ [cytosol] + Phosphatidylglycerophosphate (ditetradecanoyl, n-C14:0) [periplasm] + Phosphate [cytosol]
   Genes: msbA [b0914]

145. Phosphatidylglycerophosphate transport via ABC system (n-C14:1, periplasm)
   ATP C10H12N5O13P3 [cytosol] + H2O [cytosol] + Phosphatidylglycerophosphate (ditetradec-7-enoyl, n-C14:1) [cytosol] → ADP C10H12N5O10P2 [cytosol] + H+ [cytosol] + Phosphatidylglycerophosphate (ditetradec-7-enoyl, n-C14:1) [periplasm] + Phosphate [cytosol]
   Genes: msbA [b0914]

146. Phosphatidylglycerophosphate transport via ABC system (n-C16:0, periplasm)
   ATP C10H12N5O13P3 [cytosol] + H2O [cytosol] + Phosphatidylglycerophosphate (dihexadecanoyl, n-C16:0) [cytosol] → ADP C10H12N5O10P2 [cytosol] + H+ [cytosol] + Phosphatidylglycerophosphate (dihexadecanoyl, n-C16:0) [periplasm] + Phosphate [cytosol]
   Genes: msbA [b0914]

147. Phosphatidylglycerophosphate transport via ABC system (n-C16:1, periplasm)
   ATP C10H12N5O13P3 [cytosol] + H2O [cytosol] + Phosphatidylglycerophosphate (dihexadec-9-enoyl, n-C16:1) [cytosol] → ADP C10H12N5O10P2 [cytosol] + H+ [cytosol] + Phosphatidylglycerophosphate (dihexadec-9-enoyl, n-C16:1) [periplasm] + Phosphate [cytosol]
   Genes: msbA [b0914]

148. Phosphatidylglycerophosphate transport via ABC system (n-C18:0, periplasm)
   ATP C10H12N5O13P3 [cytosol] + H2O [cytosol] + Phosphatidylglycerophosphate (dioctadecanoyl, n-C18:0) [cytosol] → ADP C10H12N5O10P2 [cytosol] + H+ [cytosol] + Phosphatidylglycerophosphate (dioctadecanoyl, n-C18:0) [periplasm] + Phosphate [cytosol]
   Genes: msbA [b0914]

149. Phosphatidylglycerophosphate transport via ABC system (n-C18:1, periplasm)
   ATP C10H12N5O13P3 [cytosol] + H2O [cytosol] + Phosphatidylglycerophosphate (dioctadec-11-enoyl, n-C18:1) [cytosol] → ADP C10H12N5O10P2 [cytosol] + H+ [cytosol] + Phosphatidylglycerophosphate (dioctadec-11-enoyl, n-C18:1) [periplasm] + Phosphate [cytosol]
   Genes: msbA [b0914]

150. Protoheme transport via ABC system (periplasm), EC 3.6.3.41
   ATP C10H12N5O13P3 [cytosol] + H2O [cytosol] + Protoheme C34H30FeN4O4 [cytosol] → ADP C10H12N5O10P2 [cytosol] + H+ [cytosol] + Protoheme C34H30FeN4O4 [periplasm] + Phosphate [cytosol]
   Genes: ccmE [b2197] and ccmD [b2198] and ccmC [b2199] and ccmB [b2200] and ccmA [b2201]

151. L-lysine transport in via proton symport (periplasm)
   H+ [periplasm] + L-Lysine [periplasm] → H+ [cytosol] + L-Lysine [cytosol]
   Genes: lysP [b2156]

152. L-phenylalanine reversible transport via proton symport (periplasm)
   H+ [periplasm] + L-Phenylalanine [periplasm] ⇌ H+ [cytosol] + L-Phenylalanine [cytosol]
   Genes: aroP [b0112] or pheP [b0576] or yddG [b1473]

153. Pantothenate sodium symporter (periplasm)
   Sodium [periplasm] + (R)-Pantothenate [periplasm] → Sodium [cytosol] + (R)-Pantothenate [cytosol]
   Genes: panF [b3258]

154. 3-phenylpropionate transport via proton symport, reversible (periplasm)
   H+ [periplasm] + Phenylpropanoate [periplasm] ⇌ H+ [cytosol] + Phenylpropanoate [cytosol]
   Genes: hcaT [b2536]

155. L-proline transport via ABC system (periplasm)
   ATP C10H12N5O13P3 [cytosol] + H2O [cytosol] + L-Proline [periplasm] → ADP C10H12N5O10P2 [cytosol] + H+ [cytosol] + Phosphate [cytosol] + L-Proline [cytosol]
   Genes: proV [b2677] and proW [b2678] and proX [b2679]

156. L-proline reversible transport via proton symport (periplasm)
   H+ [periplasm] + L-Proline [periplasm] ⇌ H+ [cytosol] + L-Proline [cytosol]
   Genes: proP [b4111]

157. Psicoselysine transport via proton symport (periplasm)
   H+ [periplasm] + Psicoselysine [periplasm] → H+ [cytosol] + Psicoselysine [cytosol]
   Genes: frlA [b3370]

158. L-serine reversible transport via proton symport (periplasm)
   H+ [periplasm] + L-Serine [periplasm] ⇌ H+ [cytosol] + L-Serine [cytosol]
   Genes: sdaC [b2796] or tdcC [b3116]

159. L-serine via sodium symport (periplasm)
   Sodium [periplasm] + L-Serine [periplasm] → Sodium [cytosol] + L-Serine [cytosol]
   Genes: sstT [b3089]

160. Putrescine transport in via proton symport
   H+ [periplasm] + Putrescine [periplasm] → H+ [cytosol] + Putrescine [cytosol]
   Genes: potE [b0692] or puuP [b1296]

161. Shikimate transport in via proton symport (periplasm)
   H+ [periplasm] + Shikimate [periplasm] → H+ [cytosol] + Shikimate [cytosol]
   Genes: shiA [b1981]

162. Spermidine transport out via proton antiport (periplasm)
   H+ [periplasm] + Spermidine [cytosol] → H+ [cytosol] + Spermidine [periplasm]
   Genes: mdtI [b1599] and mdtJ [b1600]

163. Sulfoacetate transport via ABC system (periplasm)
   ATP C10H12N5O13P3 [cytosol] + H2O [cytosol] + Sulfoacetate [periplasm] → ADP C10H12N5O10P2 [cytosol] + H+ [cytosol] + Phosphate [cytosol] + Sulfoacetate [cytosol]
   Genes: ssuB [b0933] and ssuC [b0934] and ssuA [b0936]

164. D-tartrate transport via proton symport (3 H) (periplasm)
   3 H+ [periplasm] + D-tartrate [periplasm] → 3 H+ [cytosol] + D-tartrate [cytosol]
   Genes: dcuB [b4123]

165. Taurine transport via ABC system (periplasm), EC 3.6.3.36
   ATP C10H12N5O13P3 [cytosol] + H2O [cytosol] + Taurine C2H7NO3S [periplasm] → ADP C10H12N5O10P2 [cytosol] + H+ [cytosol] + Phosphate [cytosol] + Taurine C2H7NO3S [cytosol]
   Genes: tauA [b0365] and tauB [b0366] and tauC [b0367]

166. Thymidine transport in via proton symport (periplasm)
   H+ [periplasm] + Thymidine C10H14N2O5 [periplasm] → H+ [cytosol] + Thymidine C10H14N2O5 [cytosol]
   Genes: nupC [b2393] or nupG [b2964]

167. Thymidine transport in via proton symport (periplasm)
   H+ [periplasm] + Thymidine C10H14N2O5 [periplasm] ⇌ H+ [cytosol] + Thymidine C10H14N2O5 [cytosol]
   Genes: xapB [b2406]

168. L-tryptophan reversible transport via proton symport (periplasm)
   H+ [periplasm] + L-Tryptophan [periplasm] ⇌ H+ [cytosol] + L-Tryptophan [cytosol]
   Genes: aroP [b0112] or yddG [b1473] or mtr [b3161] or tnaB [b3709]

169. Thiamine transport via ABC system (periplasm)
   ATP C10H12N5O13P3 [cytosol] + H2O [cytosol] + Thiamin [periplasm] → ADP C10H12N5O10P2 [cytosol] + H+ [cytosol] + Phosphate [cytosol] + Thiamin [cytosol]
   Genes: thiQ [b0066] and thiP [b0067] and thiB [b0068]

170. L-tyrosine reversible transport via proton symport (periplasm)
   H+ [periplasm] + L-Tyrosine [periplasm] ⇌ H+ [cytosol] + L-Tyrosine [cytosol]
   Genes: aroP [b0112] or pheP [b0576] or yddG [b1473] or tyrP [b1907]

171. Uridine transport in via proton symport (periplasm)
   H+ [periplasm] + Uridine [periplasm] → H+ [cytosol] + Uridine [cytosol]
   Genes: nupC [b2393] or nupG [b2964]

172. Uridine transport in via proton symport (periplasm)
   H+ [periplasm] + Uridine [periplasm] ⇌ H+ [cytosol] + Uridine [cytosol]
   Genes: xapB [b2406]

173. L-valine reversible transport via proton symport (periplasm)
   H+ [periplasm] + L-Valine [periplasm] ⇌ H+ [cytosol] + L-Valine [cytosol]
   Genes: brnQ [b0401] or (ygaZ [b2682] and ygaH [b2683])

174. Xanthine transport in via proton symport (periplasm)
   H+ [periplasm] + Xanthine [periplasm] → H+ [cytosol] + Xanthine [cytosol]
   Genes: xanQ [b2882] or xanP [b3654]

175. Xanthosine transport via proton symport (periplasm)
   H+ [periplasm] + Xanthosine [periplasm] ⇌ H+ [cytosol] + Xanthosine [cytosol]
   Genes: xapB [b2406]

176. L-xylulose transport in via proton symport (periplasm)
   H+ [periplasm] + L-Xylulose [periplasm] → H+ [cytosol] + L-Xylulose [cytosol]
   Genes: yiaM [b3577] and yiaN [b3578] and yiaO [b3579]

177. D-xylose transport in via proton symport (periplasm)
   H+ [periplasm] + D-Xylose [periplasm] → H+ [cytosol] + D-Xylose [cytosol]
   Genes: xylE [b4031]

178. Uracil transport in via proton symport (periplasm)
   H+ [periplasm] + Uracil [periplasm] → H+ [cytosol] + Uracil [cytosol]
   Genes: uraA [b2497]

179. Uracil transport in via proton symport (periplasm)
   H+ [periplasm] + Uracil [periplasm] ⇌ H+ [cytosol] + Uracil [cytosol]
   Genes: rutG [b1006]

180. Urea transport via facilitate diffusion (periplasm)
   Urea CH4N2O [periplasm] ⇌ Urea CH4N2O [cytosol]
   Genes: glpF [b3927]

181. Citrate transport via succinate antiport (periplasm)
   Citrate [periplasm] + Succinate [cytosol] → Citrate [cytosol] + Succinate [periplasm]
   Genes: citT [b0612]

182. Succintate transport via proton symport (3 H) (periplasm)
   3 H+ [periplasm] + Succinate [periplasm] → 3 H+ [cytosol] + Succinate [cytosol]
   Genes: dcuB [b4123] or dcuA [b4138]

183. Succinate:aspartate antiporter (periplasm)
   L-Aspartate [periplasm] + Succinate [cytosol] → L-Aspartate [cytosol] + Succinate [periplasm]
   Genes: dcuC [b0621] or dcuB [b4123] or dcuA [b4138] Closed in the default model.

184. Tartrate/succinate antiporter (periplasm)
   Succinate [cytosol] + L-tartrate [periplasm] ⇌ Succinate [periplasm] + L-tartrate [cytosol]
   Genes: ttdT [b3063]

185. Succinate:fumarate antiporter (periplasm)
   Fumarate [periplasm] + Succinate [cytosol] → Fumarate [cytosol] + Succinate [periplasm]
   Genes: dcuC [b0621] or dcuB [b4123] or dcuA [b4138] Closed in the default model.

186. Succinate:malate antiporter (periplasm)
   L-Malate [periplasm] + Succinate [cytosol] → L-Malate [cytosol] + Succinate [periplasm]
   Genes: dcuC [b0621] or dcuB [b4123] or dcuA [b4138] Closed in the default model.

187. Succinate:D-tartrate antiporter (periplasm)
   Succinate [cytosol] + D-tartrate [periplasm] → Succinate [periplasm] + D-tartrate [cytosol]
   Genes: dcuB [b4123] Closed in the default model.

188. D-carnitine transport via ABC system (periplasm)
   ATP C10H12N5O13P3 [cytosol] + D-Carnitine [periplasm] + H2O [cytosol] → ADP C10H12N5O10P2 [cytosol] + D-Carnitine [cytosol] + H+ [cytosol] + Phosphate [cytosol]
   Genes: proV [b2677] and proW [b2678] and proX [b2679]

189. D-carnitine outward transport (H+ antiport)
   D-Carnitine [periplasm] + H+ [periplasm] ⇌ D-Carnitine [cytosol] + H+ [cytosol]
   Genes: proP [b4111]

190. L-carnitine/D-carnitine antiporter (periplasm)
   D-Carnitine [cytosol] + L-Carnitine [periplasm] → D-Carnitine [periplasm] + L-Carnitine [cytosol]
   Genes: caiT [b0040]

191. L-arabinose transport via proton symport (periplasm)
   L-Arabinose [periplasm] + H+ [periplasm] ⇌ L-Arabinose [cytosol] + H+ [cytosol]
   Genes: araE [b2841]

192. L-arabinose transport via proton antiport (periplasm)
   L-Arabinose [cytosol] + H+ [periplasm] → L-Arabinose [periplasm] + H+ [cytosol]
   Genes: ydeA [b1528]

193. Formate transport via proton symport (uptake only, periplasm)
   Formate [periplasm] + H+ [periplasm] → Formate [cytosol] + H+ [cytosol]
   Genes: focA [b0904] or focB [b2492]

194. Formate transport via diffusion (cytoplasm to periplasm)
   Formate [cytosol] → Formate [periplasm]
   Genes: focA [b0904] or focB [b2492]

195. Glutathione export via ABC system (cytoplasm to periplasm)
   ATP C10H12N5O13P3 [cytosol] + Reduced glutathione [cytosol] + H2O [cytosol] → ADP C10H12N5O10P2 [cytosol] + Reduced glutathione [periplasm] + H+ [cytosol] + Phosphate [cytosol]
   Genes: cydC [b0886] and cydD [b0887]

196. Reduced glutathione via ABC system (periplasm)
   ATP C10H12N5O13P3 [cytosol] + Reduced glutathione [periplasm] + H2O [cytosol] → ADP C10H12N5O10P2 [cytosol] + Reduced glutathione [cytosol] + H+ [cytosol] + Phosphate [cytosol]
   Genes: gsiA [b0829] and gsiB [b0830] and gsiC [b0831] and gsiD [b0832]

197. Lactose transport via proton aniport (periplasm)
   H+ [periplasm] + Lactose C12H22O11 [cytosol] → H+ [cytosol] + Lactose C12H22O11 [periplasm]
   Genes: setA [b0070] or ydeA [b1528] or setB [b2170]

198. Lactose transport via proton symport (periplasm)
   H+ [periplasm] + Lactose C12H22O11 [periplasm] ⇌ H+ [cytosol] + Lactose C12H22O11 [cytosol]
   Genes: lacY [b0343]

199. L-threonine efflux transport via proton antiport (periplasm)
   H+ [periplasm] + L-Threonine [cytosol] → H+ [cytosol] + L-Threonine [periplasm]
   Genes: rhtA [b0813] or rhtC [b3823]

200. L-threonine reversible transport via proton symport (periplasm)
   H+ [periplasm] + L-Threonine [periplasm] ⇌ H+ [cytosol] + L-Threonine [cytosol]
   Genes: tdcC [b3116]

201. L-threonine  via sodium symport (periplasm)
   Sodium [periplasm] + L-Threonine [periplasm] → Sodium [cytosol] + L-Threonine [cytosol]
   Genes: sstT [b3089]

Subsystem: Transport, Inner Membrane